sulfolactate degradation I in Bilophila wadsworthia ATCC 49260
Subsystem of Generated by homology with MetaCyc database (JunGeng/Microbiota-D3), a genome-scale metabolic model of Bilophila wadsworthia ATCC 49260. It holds 3 reactions and 6 genes.

1. 3-sulfolactate sulfo-lyase;R-sulfolactate sulfo-lyase, EC 4.4.1.24
   (2R)-3-sulfolactate => H+ + pyruvate + sulfite  (system)
   Genes: WP_005024024.1 or WP_005024614.1 or WCP94_RS03040 [WP_005024615.1]

2. R-sulfolactate oxidoreductase, EC 1.1.1.338
   (2R)-3-sulfolactate + NADP+ <=> 3-sulfopyruvate + NADPH + H+  (system)
   Genes: WP_029434808.1

3. S-sulfolactate dehydrogenase, EC 1.1.1.310
   (2S)-3-sulfolactate + NAD+ <=> 3-sulfopyruvate + NADH + H+  (system)
   Genes: WP_029434455.1 or WP_029434807.1